Path2Models BMID000000142689: Taurine and hypotaurine metabolism
Organism: Mycoplasma gallisepticum NC96_1596-4-2P
2 reactions and 2 genes.
The model assigns no subsystems; reactions are grouped by the KEGG pathway of their KEGG reaction, so a group may be only a fragment of its pathway. Arrows are two-way because the pipeline did not curate directions.

- CoA + acetyl phosphate(2-) <=> acetyl-CoA(4-) + phosphate in the intracellular. acetyl-CoA:phosphate acetyltransferase (EC 2.3.1.8), encoded by HFMG96NCA_4986.
- acetyl phosphate(2-) + ADP <=> acetate + ATP in the intracellular. ATP:acetate phosphotransferase (EC 2.7.2.1, 2.7.2.15), encoded by HFMG96NCA_3803.

Genes: HFMG96NCA_4986, HFMG96NCA_3803